AGORA 1.03 Granulicatella adiacens ATCC 49175: Galactose metabolism
Organism: Granulicatella adiacens ATCC 49175
4 reactions and 6 genes.

- (2R,3R,4S,5R,6R)-3,4,5-trihydroxy-6-(hydroxymethyl)oxan-2-yl phosphate + H+ + UTP <-> Diphosphate + UDP-D-galactose(2-) in the cytosol. Galactose-1-Phosphate Uridylyltransferase (EC 2.7.7.10, 2.7.7.64), encoded by g.2710.peg.947 or g.2710.peg.668.
- UDPglucose <-> UDP-D-galactose(2-) in the cytosol. UDPglucose 4-Epimerase (EC 5.1.3.2), encoded by g.2710.peg.523 or g.2710.peg.519.
- D-Glucose 1-phosphate + H+ + UTP <-> Diphosphate + UDPglucose in the cytosol. UTP-Glucose-1-Phosphate Uridylyltransferase, encoded by g.2710.peg.44.
- D-Tagatose 1,6-biphosphate <-> Dihydroxyacetone phosphate + Glyceraldehyde 3-phosphate in the cytosol. Tagatose-bisphosphate aldolase (EC 4.1.2.40), encoded by g.2710.peg.1580.

Genes: g.2710.peg.947, g.2710.peg.668, g.2710.peg.44, g.2710.peg.1580, g.2710.peg.523, g.2710.peg.519